AGORA2 Rikenellaceae nov ERR2221101: Nucleotide interconversion
Organism: Rikenellaceae nov ERR2221101
40 reactions and 24 genes.

1. Adenylate Kinase (ADK1), EC 2.7.4.3
   AMP + ATP <-> 2 ADP  (cytosol)
   Genes: ERR2221101.contigs.RAST.CDS.1374
   Rhea 12976; KEGG R00127; MetaNetX MNXR95450

2. adenylate kinase (Inorganic triphosphate) (ADK2), EC 2.7.4.3
   AMP + triphosphate(5-) <-> ADP + Diphosphate  (cytosol)
   Genes: ERR2221101.contigs.RAST.CDS.1374
   MetaNetX MNXR480

3. Adenylosuccinate Synthase (ADSS), EC 6.3.4.4
   L-aspartate + GTP + IMP -> N6-(1,2-Dicarboxyethyl)-AMP + GDP + 2 H+ + phosphate  (cytosol)
   Genes: ERR2221101.contigs.RAST.CDS.2474 or ERR2221101.contigs.RAST.CDS.2225
   Rhea 15756; KEGG R01135; MetaNetX MNXR95495

4. 3, 5-Bisphosphate Nucleotidase (BPNT), EC 3.1.3.7, 3.1.3.97
   H2O + adenosine 3,5-bismonophosphate(4-) -> AMP + phosphate  (cytosol)
   Genes: ERR2221101.contigs.RAST.CDS.2752 or ERR2221101.contigs.RAST.CDS.1946
   Rhea 10043; KEGG R00188; MetaNetX MNXR96321

5. ATPcytidine 5-Phosphotransferase (CYTDK1), EC 2.7.1.213, 2.7.1.48
   ATP + Cytidine -> ADP + CMP + H+  (cytosol)
   Genes: ERR2221101.contigs.RAST.CDS.155 or ERR2221101.contigs.RAST.CDS.384
   Rhea 24677; KEGG R00513; MetaNetX MNXR97041

6. cytidine kinase (GTP) (CYTDK2), EC 2.7.1.213, 2.7.1.48
   Cytidine + GTP -> CMP + GDP + H+  (cytosol)
   Genes: ERR2221101.contigs.RAST.CDS.384 or ERR2221101.contigs.RAST.CDS.155
   Rhea 28165; KEGG R00517; MetaNetX MNXR97042

7. Cytidylate Kinase (CMP) (CYTK1), EC 2.7.4.14, 2.7.4.25
   ATP + CMP <-> ADP + CDP  (cytosol)
   Genes: ERR2221101.contigs.RAST.CDS.1134
   Rhea 11603; KEGG R00512; MetaNetX MNXR97047

8. Nucleoside-Diphosphate Kinase (ATP:CDP) (NDPK3), EC 2.7.4.6
   ATP + CDP <-> ADP + CTP  (cytosol)
   Genes: ERR2221101.contigs.RAST.CDS.1614
   Rhea 25240; KEGG R00570; MetaNetX MNXR101936

9. ribonucleoside-triphosphate reductase (CTP) (RNTR3), EC 1.17.4.2
   CTP + Reduced thioredoxin -> dCTP + H2O + Oxidized thioredoxin  (cytosol)
   Genes: ERR2221101.contigs.RAST.CDS.206
   KEGG R02022; MetaNetX MNXR104076

10. Nucleoside-Diphosphate Kinase (ATP:dCDP) (NDPK7), EC 2.7.4.6
   ATP + dCDP <-> ADP + dCTP  (cytosol)
   Genes: ERR2221101.contigs.RAST.CDS.1614
   Rhea 27681; KEGG R02326; MetaNetX MNXR101939

11. Cytidylate Kinase (dCMP) (CYTK2), EC 2.7.4.13, 2.7.4.14, 2.7.4.25
   ATP + dCMP <-> ADP + dCDP  (cytosol)
   Genes: ERR2221101.contigs.RAST.CDS.1134
   Rhea 25097; KEGG R01665; MetaNetX MNXR97053

12. Deoxyadenosine Kinase (DADNK), EC 2.7.1.145, 2.7.1.74, 2.7.1.76
   ATP + 2-deoxyadenosine -> ADP + dAMP(2-) + H+  (cytosol)
   Genes: (ERR2221101.contigs.RAST.CDS.1942 or ERR2221101.contigs.RAST.CDS.2756) and (ERR2221101.contigs.RAST.CDS.2756 or ERR2221101.contigs.RAST.CDS.1942)
   Rhea 23455; KEGG R02089; MetaNetX MNXR97079

13. ATP:AMP Phosphotransferase Ec:2.7.4.11 (r0345)
   ATP + dAMP(2-) <-> ADP + dADP  (cytosol)
   Genes: ERR2221101.contigs.RAST.CDS.1374
   MetaNetX MNXR68634

14. guanylate kinase (GMPdATP) (GK2), EC 2.7.4.8
   dATP + GMP <-> dADP + GDP  (cytosol)
   Genes: ERR2221101.contigs.RAST.CDS.1383
   MetaNetX MNXR69139

15. Nucleoside-Diphosphate Kinase (ATP:dADP) (NDPK8), EC 2.7.4.6
   ATP + dADP <-> ADP + dATP  (cytosol)
   Genes: ERR2221101.contigs.RAST.CDS.1614
   Rhea 27677; KEGG R01137; MetaNetX MNXR101940

16. Deoxyuridine Phosphorylase (DURIPP), EC 2.4.2.1, 2.4.2.2, 2.4.2.3, 2.4.2.4
   Deoxyuridine + phosphate <-> 2-Deoxy-D-ribose 1-phosphate + uracil  (cytosol)
   Genes: ERR2221101.contigs.RAST.CDS.2290 or ERR2221101.contigs.RAST.CDS.96 or ERR2221101.contigs.RAST.CDS.2409
   Rhea 22827; KEGG R02484; MetaNetX MNXR97818

17. IMP Dehydrogenase (IMPD), EC 1.1.1.205
   H2O + IMP + NAD+ -> H+ + NADH + Xanthosine 5-phosphate  (cytosol)
   Genes: ERR2221101.contigs.RAST.CDS.101
   Rhea 11711; KEGG R01130; MetaNetX MNXR100830

18. GMP Synthase (GMPS2), EC 6.3.5.2
   ATP + L-glutamine + H2O + Xanthosine 5-phosphate -> AMP + L-glutamate + GMP + 2 H+ + Diphosphate  (cytosol)
   Genes: ERR2221101.contigs.RAST.CDS.99
   Rhea 11683; KEGG R01231; MetaNetX MNXR100384

19. Guanylate Kinase (GMP:ATP) (GK1), EC 2.7.4.8
   ATP + GMP <-> ADP + GDP  (cytosol)
   Genes: ERR2221101.contigs.RAST.CDS.1383
   Rhea 20783; KEGG R00332; MetaNetX MNXR100144

20. Nucleoside-Diphosphate Kinase (ATP:GDP) (NDPK1), EC 2.7.4.6
   ATP + GDP <-> ADP + GTP  (cytosol)
   Genes: ERR2221101.contigs.RAST.CDS.1614
   Rhea 27689; KEGG R00330; MetaNetX MNXR96119

21. Nucleoside-Diphosphate Kinase (ATP:UDP) (NDPK2), EC 2.7.4.6
   ATP + UDP <-> ADP + UTP  (cytosol)
   Genes: ERR2221101.contigs.RAST.CDS.1614
   Rhea 25101; KEGG R00156; MetaNetX MNXR101935

22. CTP Synthase (NH3) (CTPS1), EC 6.3.4.2
   ATP + Ammonium + UTP -> ADP + CTP + 2 H+ + phosphate  (cytosol)
   Genes: ERR2221101.contigs.RAST.CDS.836
   Rhea 16600; KEGG R00571; MetaNetX MNXR96944

23. UTPcytidine 5-phosphotransferase (CYTDK4), EC 2.7.1.48
   Cytidine + UTP -> CMP + H+ + UDP  (cytosol)
   Genes: ERR2221101.contigs.RAST.CDS.384 or ERR2221101.contigs.RAST.CDS.155
   MetaNetX MNXR73672

24. ribonucleoside-triphosphate reductase (UTP) (RNTR4), EC 1.17.4.2
   Reduced thioredoxin + UTP -> dUTP + H2O + Oxidized thioredoxin  (cytosol)
   Genes: ERR2221101.contigs.RAST.CDS.206
   KEGG R02023; MetaNetX MNXR104079

25. Nucleoside-Diphosphate Kinase (ATP:dUDP) (NDPK6), EC 2.7.4.6
   ATP + dUDP <-> ADP + dUTP  (cytosol)
   Genes: ERR2221101.contigs.RAST.CDS.1614
   Rhea 28585; KEGG R02331; MetaNetX MNXR101938

26. guanosine-3,5-bis(diphosphate) 3-diphosphatase (PPGPPDP), EC 3.1.7.2
   H2O + Guanosine 3,5-bis(diphosphate) -> GDP + Diphosphate  (cytosol)
   Genes: ERR2221101.contigs.RAST.CDS.1405
   MetaNetX MNXR69771

27. Purine-Nucleoside Phosphorylase (Adenosine) (PUNP1), EC 2.4.2.1
   Adenosine + phosphate <-> Adenine + alpha-D-Ribose 1-phosphate  (cytosol)
   Genes: ERR2221101.contigs.RAST.CDS.2409 or ERR2221101.contigs.RAST.CDS.2290 or ERR2221101.contigs.RAST.CDS.96
   Rhea 27645; KEGG R01561; MetaNetX MNXR103343

28. adenine deaminase (ADD), EC 3.5.4.2
   Adenine + H2O + H+ -> Hypoxanthine + Ammonium  (cytosol)
   Genes: ERR2221101.contigs.RAST.CDS.2706 or ERR2221101.contigs.RAST.CDS.1992
   Rhea 23691; KEGG R01244; MetaNetX MNXR95443

29. Purine-Nucleoside Phosphorylase (Xanthosine) (PUNP7), EC 2.4.2.-, 2.4.2.1
   phosphate + xanthosine <-> alpha-D-Ribose 1-phosphate + Xanthine  (cytosol)
   Genes: ERR2221101.contigs.RAST.CDS.2409 or ERR2221101.contigs.RAST.CDS.2290 or ERR2221101.contigs.RAST.CDS.96
   Rhea 27641; KEGG R02297; MetaNetX MNXR103349

30. ribonucleoside-triphosphate reductase (ATP) (RNTR1), EC 1.17.4.2
   ATP + Reduced thioredoxin -> dATP + H2O + Oxidized thioredoxin  (cytosol)
   Genes: ERR2221101.contigs.RAST.CDS.206
   KEGG R02014; MetaNetX MNXR104070

31. ribonucleoside-triphosphate reductase (GTP) (RNTR2), EC 1.17.4.2
   GTP + Reduced thioredoxin -> dGTP + H2O + Oxidized thioredoxin  (cytosol)
   Genes: ERR2221101.contigs.RAST.CDS.206
   KEGG R02020; MetaNetX MNXR104073

32. Nucleoside-Diphosphate Kinase (ATP:dGDP) (NDPK5), EC 2.7.4.6
   ATP + dGDP <-> ADP + dGTP  (cytosol)
   Genes: ERR2221101.contigs.RAST.CDS.1614
   Rhea 27693; KEGG R01857; MetaNetX MNXR96118

33. Thymidylate Synthase (TMDS), EC 2.1.1.45
   dUMP + 5,10-Methylenetetrahydrofolate -> 7,8-Dihydrofolate + dTMP  (cytosol)
   Genes: ERR2221101.contigs.RAST.CDS.479
   KEGG R02101; MetaNetX MNXR104889

34. DTMP Kinase (DTMPK), EC 2.7.4.12, 2.7.4.13, 2.7.4.9
   ATP + dTMP -> ADP + dTDP  (cytosol)
   Genes: ERR2221101.contigs.RAST.CDS.1809
   Rhea 13520; KEGG R02094; MetaNetX MNXR97804

35. Nucleoside-Diphosphate Kinase (ATP:dTDP) (NDPK4), EC 2.7.4.6
   ATP + dTDP <-> ADP + dTTP  (cytosol)
   Genes: ERR2221101.contigs.RAST.CDS.1614
   Rhea 27685; KEGG R02093; MetaNetX MNXR101937

36. uridylate kinase (UMP) (URIDK1), EC 2.7.4.22
   ATP + UMP -> ADP + UDP  (cytosol)

37. ATP:Deoxyguanosine 5-Phosphotransferase (r0456), EC 2.7.1.113
   ATP + Deoxyguanosine -> ADP + dGMP + H+  (cytosol)
   Genes: (ERR2221101.contigs.RAST.CDS.2756 or ERR2221101.contigs.RAST.CDS.1942) and (ERR2221101.contigs.RAST.CDS.1942 or ERR2221101.contigs.RAST.CDS.2756)
   MetaNetX MNXR1527

38. Deoxyguanylate Kinase (dGMP:ATP) (DGK1), EC 2.7.4.12, 2.7.4.13, 2.7.4.8
   ATP + dGMP <-> ADP + dGDP  (cytosol)
   Genes: ERR2221101.contigs.RAST.CDS.1383
   Rhea 12700; KEGG R02090; MetaNetX MNXR97320

39. ITPcytidine 5-phosphotransferase (CYTDK3), EC 2.7.4.14
   Cytidine + ITP(3-) -> CMP + H+ + IDP(3-)  (cytosol)
   Genes: ERR2221101.contigs.RAST.CDS.1134
   MetaNetX MNXR73711

40. Nucleoside-Diphosphate Kinase (ATP:IDP) (NDPK9), EC 2.7.4.6
   ATP + IDP(3-) <-> ADP + ITP(3-)  (cytosol)
   Genes: ERR2221101.contigs.RAST.CDS.1614
   Rhea 30350; KEGG R00722; MetaNetX MNXR101941

Genes: ERR2221101.contigs.RAST.CDS.2706, ERR2221101.contigs.RAST.CDS.1992, ERR2221101.contigs.RAST.CDS.1374, ERR2221101.contigs.RAST.CDS.2474, ERR2221101.contigs.RAST.CDS.2225, ERR2221101.contigs.RAST.CDS.2752, ERR2221101.contigs.RAST.CDS.1946, ERR2221101.contigs.RAST.CDS.836, ERR2221101.contigs.RAST.CDS.155, ERR2221101.contigs.RAST.CDS.384, ERR2221101.contigs.RAST.CDS.1134, ERR2221101.contigs.RAST.CDS.1942, ERR2221101.contigs.RAST.CDS.2756, ERR2221101.contigs.RAST.CDS.1383, ERR2221101.contigs.RAST.CDS.1809, ERR2221101.contigs.RAST.CDS.2290, ERR2221101.contigs.RAST.CDS.96, ERR2221101.contigs.RAST.CDS.2409, ERR2221101.contigs.RAST.CDS.99, ERR2221101.contigs.RAST.CDS.101, ERR2221101.contigs.RAST.CDS.1614, ERR2221101.contigs.RAST.CDS.1405, ERR2221101.contigs.RAST.CDS.206, ERR2221101.contigs.RAST.CDS.479